Pathway: Microbial metabolism in diverse environments - Protaetiibacter intestinalis (part 1 of 2)
KEGG pathway lyd01120
Organism: Protaetiibacter intestinalis (Prokaryotes > Bacteria > Actinomycetota > Protaetiibacter)
Projected from a reference pathway through KEGG orthologs, so not all of it need apply to this organism.
Class: Pathway map

## Pentose phosphate pathway (Pentose phosphate cycle) (module M00004, complete in this genome)
1) beta-D-Glucose 6-phosphate <=> D-Glucono-1,5-lactone 6-phosphate. beta-D-Glucose 6-phosphate + NADP+ <=> D-Glucono-1,5-lactone 6-phosphate + NADPH + H+ (R02736, EC 1.1.1.363, 1.1.1.49). Catalysed by glucose-6-phosphate 1-dehydrogenase: D7I47_12855. Alternatively: beta-D-Glucose 6-phosphate + NAD+ <=> D-Glucono-1,5-lactone 6-phosphate + NADH + H+ (R10907, EC 1.1.1.363). Catalysed by glucose-6-phosphate 1-dehydrogenase: D7I47_12855.
2) D-Glucono-1,5-lactone 6-phosphate <=> 6-Phospho-D-gluconate. D-Glucono-1,5-lactone 6-phosphate + H2O <=> 6-Phospho-D-gluconate (R02035, EC 3.1.1.31). Catalysed by 6-phosphogluconolactonase: pgl (D7I47_12865); 6-phosphogluconolactonase: D7I47_12220.
3) 6-Phospho-D-gluconate <=> D-Ribulose 5-phosphate. 6-Phospho-D-gluconate + NADP+ <=> D-Ribulose 5-phosphate + CO2 + NADPH + H+ (R01528, EC 1.1.1.44). Catalysed by 6-phosphogluconate dehydrogenase: gnd (D7I47_05880), gndA (D7I47_09045). Alternatively: 6-Phospho-D-gluconate + NAD+ <=> D-Ribulose 5-phosphate + CO2 + NADH + H+ (R10221, EC 1.1.1.343). Catalysed by 6-phosphogluconate dehydrogenase: gnd, gndA.
4) D-Ribulose 5-phosphate <=> D-Xylulose 5-phosphate (R01529, EC 5.1.3.1). Catalysed by ribulose-phosphate 3-epimerase: rpe (D7I47_13060).
5) From the product of step 3: D-Ribulose 5-phosphate <=> D-Ribose 5-phosphate. D-Ribose 5-phosphate <=> D-Ribulose 5-phosphate (R01056, EC 5.3.1.6). Catalysed by ribose 5-phosphate isomerase B: D7I47_01385, D7I47_03135.
6) D-Ribose 5-phosphate + D-Xylulose 5-phosphate <=> Sedoheptulose 7-phosphate + D-Glyceraldehyde 3-phosphate. Sedoheptulose 7-phosphate + D-Glyceraldehyde 3-phosphate <=> D-Ribose 5-phosphate + D-Xylulose 5-phosphate (R01641, EC 2.2.1.1). Catalysed by transketolase: D7I47_12840.
7) Sedoheptulose 7-phosphate + D-Glyceraldehyde 3-phosphate <=> D-Erythrose 4-phosphate + D-Fructose 6-phosphate (R08575, EC 2.2.1.2). Catalysed by transaldolase: tal (D7I47_12845).
8) D-Erythrose 4-phosphate + D-Xylulose 5-phosphate <=> D-Fructose 6-phosphate + D-Glyceraldehyde 3-phosphate. D-Fructose 6-phosphate + D-Glyceraldehyde 3-phosphate <=> D-Erythrose 4-phosphate + D-Xylulose 5-phosphate (R01067, EC 2.2.1.1). Catalysed by transketolase: D7I47_12840.
9) D-Fructose 6-phosphate <=> alpha-D-Glucose 6-phosphate. alpha-D-Glucose 6-phosphate <=> D-Fructose 6-phosphate (R13199, EC 5.3.1.9). Catalysed by glucose-6-phosphate isomerase: D7I47_12850.
10) alpha-D-Glucose 6-phosphate <=> beta-D-Glucose 6-phosphate (R02739, EC 5.3.1.9). Catalysed by glucose-6-phosphate isomerase: D7I47_12850.

## Methylcitrate cycle (module M00982, complete in this genome)
1) Oxaloacetate + Propanoyl-CoA <=> 2-Methylcitrate. 2-Methylcitrate + CoA <=> Propanoyl-CoA + Oxaloacetate + H2O (R00931, EC 2.3.3.5). Catalysed by 2-methylcitrate synthase: D7I47_11000.
2) 2-Methylcitrate <=> 2-Methyl-trans-aconitate. Reaction R11263. No gene is listed for this step.
3) 2-Methyl-trans-aconitate <=> (Z)-But-2-ene-1,2,3-tricarboxylate. Reaction R11264. No gene is listed for this step.
* Alternative to steps 2-3: 2-Methylcitrate <=> (Z)-But-2-ene-1,2,3-tricarboxylate. 2-Methylcitrate <=> (Z)-But-2-ene-1,2,3-tricarboxylate + H2O (R04424, EC 4.2.1.79). Catalysed by 2-methylcitrate dehydratase: D7I47_10990.
4) (Z)-But-2-ene-1,2,3-tricarboxylate <=> (2S,3R)-3-Hydroxybutane-1,2,3-tricarboxylate. (2S,3R)-3-Hydroxybutane-1,2,3-tricarboxylate <=> (Z)-But-2-ene-1,2,3-tricarboxylate + H2O (R04425, EC 4.2.1.99). Catalysed by aconitate hydratase A / 2-methylisocitrate dehydratase: acnA (D7I47_13450).
5) (2S,3R)-3-Hydroxybutane-1,2,3-tricarboxylate <=> Succinate. (2S,3R)-3-Hydroxybutane-1,2,3-tricarboxylate <=> Pyruvate + Succinate (R00409, EC 4.1.3.30). Catalysed by isocitrate/methylisocitrate lyase: aceA (D7I47_07165); methylisocitrate lyase: prpB (D7I47_10995).
6) Succinate <=> Fumarate. Quinone + Succinate <=> Hydroquinone + Fumarate (R02164, EC 1.3.5.1). Catalysed by succinate dehydrogenase flavoprotein subunit: D7I47_02225, D7I47_08520, D7I47_10955; succinate dehydrogenase iron-sulfur subunit: D7I47_08515; succinate dehydrogenase cytochrome b subunit: sdhC (D7I47_08530); succinate dehydrogenase membrane anchor subunit: D7I47_08525.
7) Fumarate <=> (S)-Malate. (S)-Malate <=> Fumarate + H2O (R01082, EC 4.2.1.2). Catalysed by fumarate hydratase, class II: D7I47_09395.
8) (S)-Malate <=> Oxaloacetate. (S)-Malate + NAD+ <=> Oxaloacetate + NADH + H+ (R00342, EC 1.1.1.37). Catalysed by malate dehydrogenase: D7I47_03850. Alternatively: (S)-Malate + Quinone <=> Oxaloacetate + Hydroquinone (R00361, EC 1.1.5.4). Catalysed by malate dehydrogenase (quinone): mqo (D7I47_08205).

## Phosphate acetyltransferase-acetate kinase pathway, acetyl-CoA => acetate (module M00579, complete in this genome)
1) Acetyl-CoA <=> Acetyl phosphate. Acetyl-CoA + Orthophosphate <=> CoA + Acetyl phosphate (R00230, EC 2.3.1.8). Catalysed by phosphate acetyltransferase: D7I47_01305.
2) Acetyl phosphate <=> Acetate. ATP + Acetate <=> ADP + Acetyl phosphate (R00315, EC 2.7.2.1). Catalysed by acetate kinase: D7I47_01310.

## Reductive pentose phosphate cycle (Calvin cycle) (module M00165, partly present)
1) CO2 + D-Ribulose 1,5-bisphosphate <=> 3-Phospho-D-glycerate. Reaction R00024. No gene is listed for this step.
2) 3-Phospho-D-glycerate <=> 3-Phospho-D-glyceroyl phosphate. ATP + 3-Phospho-D-glycerate <=> ADP + 3-Phospho-D-glyceroyl phosphate (R01512, EC 2.7.2.3). Catalysed by phosphoglycerate kinase: D7I47_12885.
3) 3-Phospho-D-glyceroyl phosphate <=> D-Glyceraldehyde 3-phosphate. D-Glyceraldehyde 3-phosphate + Orthophosphate + NAD+ <=> 3-Phospho-D-glyceroyl phosphate + NADH + H+ (R01061, EC 1.2.1.12). Catalysed by glyceraldehyde 3-phosphate dehydrogenase (phosphorylating): gap (D7I47_05265), gap (D7I47_12890).
4) D-Glyceraldehyde 3-phosphate <=> Glycerone phosphate (R01015, EC 5.3.1.1). Catalysed by triosephosphate isomerase (TIM): D7I47_12880.
5) D-Glyceraldehyde 3-phosphate + Glycerone phosphate <=> D-Fructose 1,6-bisphosphate. D-Fructose 1,6-bisphosphate <=> Glycerone phosphate + D-Glyceraldehyde 3-phosphate (R01068, EC 4.1.2.13). Catalysed by fructose-bisphosphate aldolase, class II: D7I47_04765, D7I47_09435.
6) D-Fructose 1,6-bisphosphate <=> D-Fructose 6-phosphate. D-Fructose 1,6-bisphosphate + H2O <=> D-Fructose 6-phosphate + Orthophosphate (R00762, EC 3.1.3.11). Catalysed by fructose-1,6-bisphosphatase II: glpX (D7I47_03005).
7) D-Fructose 6-phosphate + D-Glyceraldehyde 3-phosphate <=> D-Erythrose 4-phosphate + D-Xylulose 5-phosphate. Reaction R01067 (D7I47_12840), as in step 8 of module M00004.
8) D-Erythrose 4-phosphate + Glycerone phosphate <=> Sedoheptulose 1,7-bisphosphate. Sedoheptulose 1,7-bisphosphate <=> Glycerone phosphate + D-Erythrose 4-phosphate (R01829, EC 4.1.2.13). Catalysed by fructose-bisphosphate aldolase, class II: D7I47_04765, D7I47_09435.
9) From the product of step 7: D-Erythrose 4-phosphate + D-Fructose 6-phosphate <=> Sedoheptulose 7-phosphate + D-Glyceraldehyde 3-phosphate. Reaction R08575 (tal), as in step 7 of module M00004.
10) From the product of step 8: Sedoheptulose 1,7-bisphosphate <=> Sedoheptulose 7-phosphate. Reaction R01845. No gene is listed for this step.
11) Sedoheptulose 7-phosphate + D-Glyceraldehyde 3-phosphate <=> D-Ribose 5-phosphate + D-Xylulose 5-phosphate. Reaction R01641 (D7I47_12840), as in step 6 of module M00004.
12) D-Ribose 5-phosphate <=> D-Ribulose 5-phosphate. Reaction R01056 (D7I47_01385, D7I47_03135), as in step 5 of module M00004.
13) From the product of step 11: D-Xylulose 5-phosphate <=> D-Ribulose 5-phosphate. Reaction R01529 (rpe), as in step 4 of module M00004.
14) D-Ribulose 5-phosphate <=> D-Ribulose 1,5-bisphosphate. Reaction R01523. No gene is listed for this step.

## Reductive citrate cycle (Arnon-Buchanan cycle) (module M00173, partly present)
1) Acetyl-CoA <=> Pyruvate. Reaction R01196 or R10866. No gene is listed for this step.
2) Pyruvate <=> Phosphoenolpyruvate. Reaction R00199 or R00206. No gene is listed for this step.
3) Phosphoenolpyruvate <=> Oxaloacetate. Reaction R00345. No gene is listed for this step.
* Alternative to steps 2-3: Pyruvate <=> Oxaloacetate. ATP + Pyruvate + HCO3- <=> ADP + Orthophosphate + Oxaloacetate (R00344, EC 6.4.1.1). Catalysed by pyruvate carboxylase: D7I47_13810.
4) Oxaloacetate <=> (S)-Malate. Reaction R00342 (D7I47_03850), as in step 8 of module M00982.
5) (S)-Malate <=> Fumarate. Reaction R01082 (D7I47_09395), as in step 7 of module M00982.
6) Fumarate <=> Succinate. Reaction R02164 (D7I47_02225, D7I47_08520, D7I47_10955, D7I47_08515, sdhC, D7I47_08525), as in step 6 of module M00982.
7) Succinate <=> Succinyl-CoA. ATP + Succinate + CoA <=> ADP + Orthophosphate + Succinyl-CoA (R00405, EC 6.2.1.5). Catalysed by succinyl-CoA synthetase alpha subunit: sucD (D7I47_03940); succinyl-CoA synthetase beta subunit: D7I47_03945.
8) Succinyl-CoA <=> 2-Oxoglutarate. Reaction R01197. No gene is listed for this step.
9) 2-Oxoglutarate <=> Isocitrate. Isocitrate + NADP+ <=> 2-Oxoglutarate + CO2 + NADPH + H+ (R00267, EC 1.1.1.42). Catalysed by isocitrate dehydrogenase: D7I47_03855.
10) Isocitrate <=> cis-Aconitate. Isocitrate <=> cis-Aconitate + H2O (R01900, EC 4.2.1.3). Catalysed by aconitate hydratase A / 2-methylisocitrate dehydratase: acnA.
11) cis-Aconitate <=> Citrate. Citrate <=> cis-Aconitate + H2O (R01325, EC 4.2.1.3). Catalysed by aconitate hydratase A / 2-methylisocitrate dehydratase: acnA.
12) Citrate <=> (3S)-Citryl-CoA. Reaction R01322. No gene is listed for this step.
13) (3S)-Citryl-CoA <=> Oxaloacetate + Acetyl-CoA. Reaction R00354. No gene is listed for this step.

## Semi-phosphorylative Entner-Doudoroff pathway, gluconate => glycerate-3P (module M00308, partly present)
1) D-Gluconic acid <=> 2-Dehydro-3-deoxy-D-gluconate. Reaction R01538. No gene is listed for this step.
2) 2-Dehydro-3-deoxy-D-gluconate <=> 2-Dehydro-3-deoxy-6-phospho-D-gluconate. ATP + 2-Dehydro-3-deoxy-D-gluconate <=> ADP + 2-Dehydro-3-deoxy-6-phospho-D-gluconate (R01541, EC 2.7.1.45). Catalysed by 2-dehydro-3-deoxygluconokinase: D7I47_09050.
3) 2-Dehydro-3-deoxy-6-phospho-D-gluconate <=> D-Glyceraldehyde 3-phosphate + Pyruvate (R05605, EC 4.1.2.14). Catalysed by 2-dehydro-3-deoxyphosphogluconate aldolase / (4S)-4-hydroxy-2-oxoglutarate aldolase: eda (D7I47_09055).
4) D-Glyceraldehyde 3-phosphate <=> 3-Phospho-D-glyceroyl phosphate. Reaction R01061 (gap), as in step 3 of module M00165.
5) 3-Phospho-D-glyceroyl phosphate <=> 3-Phospho-D-glycerate. Reaction R01512 (D7I47_12885), as in step 2 of module M00165.

## Further reactions
* Acetyl-CoA <=> Malonyl-CoA. ATP + Acetyl-CoA + HCO3- <=> ADP + Orthophosphate + Malonyl-CoA (R00742, EC 6.4.1.2). Catalysed by acetyl-CoA/propionyl-CoA/long-chain acyl-CoA carboxylase, biotin carboxylase, biotin carboxyl carrier protein: D7I47_08630.
* Propenoyl-CoA <=> Propanoyl-CoA. Propanoyl-CoA + NADP+ <=> Propenoyl-CoA + NADPH + H+ (R00919, EC 1.3.1.-). Catalysed by acrylyl-CoA reductase (NADPH): D7I47_06315.
* Propanoyl-CoA <=> (S)-Methylmalonyl-CoA. ATP + Propanoyl-CoA + HCO3- <=> ADP + Orthophosphate + (S)-Methylmalonyl-CoA (R01859, EC 6.4.1.3). Catalysed by acetyl-CoA/propionyl-CoA/long-chain acyl-CoA carboxylase, biotin carboxylase, biotin carboxyl carrier protein: D7I47_08630; propionyl-CoA/long-chain acyl-CoA carboxylase carboxyl transferase subunit: D7I47_08665.
* 3-Methylfumaryl-CoA <=> (3S)-Citramalyl-CoA. 3-Methylfumaryl-CoA + H2O <=> (3S)-Citramalyl-CoA (R09282, EC 4.2.1.153). Catalysed by 3-methylfumaryl-CoA hydratase: D7I47_06160.
* Acetoacetyl-CoA <=> Acetyl-CoA. 2 Acetyl-CoA <=> CoA + Acetoacetyl-CoA (R00238, EC 2.3.1.16, 2.3.1.9). Catalysed by acetyl-CoA C-acetyltransferase: D7I47_07090, D7I47_08435; acetyl-CoA acyltransferase: D7I47_13420.
* Catechol <=> 2-Hydroxymuconate semialdehyde. Catechol + Oxygen <=> 2-Hydroxymuconate semialdehyde (R00816, EC 1.13.11.2). Catalysed by catechol 2,3-dioxygenase: D7I47_05240.
* 4-Methylcatechol <=> 2-Hydroxy-5-methyl-cis,cis-muconic semialdehyde. 4-Methylcatechol + Oxygen <=> 2-Hydroxy-5-methyl-cis,cis-muconic semialdehyde (R05295, EC 1.13.11.2). Catalysed by catechol 2,3-dioxygenase: D7I47_05240.
* Oxaloacetate + Acetyl-CoA <=> Citrate. Citrate + CoA <=> Acetyl-CoA + H2O + Oxaloacetate (R00351, EC 2.3.3.1, 2.3.3.5). Catalysed by citrate synthase: D7I47_09675; 2-methylcitrate synthase: D7I47_11000.
* Isocitrate <=> Oxalosuccinate. Isocitrate + NADP+ <=> Oxalosuccinate + NADPH + H+ (R01899, EC 1.1.1.42). Catalysed by isocitrate dehydrogenase: D7I47_03855.
* Oxalosuccinate <=> 2-Oxoglutarate. Oxalosuccinate <=> 2-Oxoglutarate + CO2 (R00268, EC 1.1.1.42). Catalysed by isocitrate dehydrogenase: D7I47_03855.
* 2-Oxoglutarate <=> L-Glutamate. L-Glutamate + NADP+ + H2O <=> 2-Oxoglutarate + Ammonia + NADPH + H+ (R00248, EC 1.4.1.13, 1.4.1.4). Catalysed by glutamate dehydrogenase (NADP+): D7I47_12445; glutamate synthase (NADPH) large chain: D7I47_12995; glutamate synthase (NADPH) small chain: D7I47_12990.
* 5-Aminopentanoate <=> 5-Oxopentanoate. 5-Aminopentanoate + 2-Oxoglutarate <=> 5-Oxopentanoate + L-Glutamate (R02274, EC 2.6.1.48). Catalysed by 4-aminobutyrate aminotransferase / (S)-3-amino-2-methylpropionate transaminase / 5-aminovalerate transaminase: gabT (D7I47_11655), gabT (D7I47_11670).
* 5-Oxopentanoate <=> Glutarate. 5-Oxopentanoate + NAD+ + H2O <=> Glutarate + NADH + H+ (R02401, EC 1.2.1.20). Catalysed by succinate-semialdehyde dehydrogenase / glutarate-semialdehyde dehydrogenase: D7I47_04660, D7I47_08335, D7I47_11550.
* Glutaryl-CoA <=> Crotonoyl-CoA. Glutaryl-CoA + Electron-transferring flavoprotein <=> Crotonoyl-CoA + Reduced electron-transferring flavoprotein + CO2 (R02488, EC 1.3.8.6). Catalysed by glutaryl-CoA dehydrogenase: D7I47_08430, D7I47_08895.
* Glycine <=> L-Serine. 5,10-Methylenetetrahydrofolate + Glycine + H2O <=> Tetrahydrofolate + L-Serine (R00945, EC 2.1.2.1). Catalysed by glycine hydroxymethyltransferase: D7I47_03755.
* D-Glycerate <=> 2-Phospho-D-glycerate. D-Glycerate + ATP <=> 2-Phospho-D-glycerate + ADP (R08572, EC 2.7.1.165). Catalysed by glycerate 2-kinase: D7I47_14145.
* 2-Phospho-D-glycerate <=> Phosphoenolpyruvate. 2-Phospho-D-glycerate <=> Phosphoenolpyruvate + H2O (R00658, EC 4.2.1.11). Catalysed by enolase 1/2/3: D7I47_09230.
* trans-Cinnamate <=> cis-3-(3-Carboxyethenyl)-3,5-cyclohexadiene-1,2-diol. trans-Cinnamate + Oxygen + NADH + H+ <=> cis-3-(3-Carboxyethenyl)-3,5-cyclohexadiene-1,2-diol + NAD+ (R06783, EC 1.14.12.19). Catalysed by 3-phenylpropionate/trans-cinnamate dioxygenase ferredoxin reductase component: D7I47_03460; 3-phenylpropionate/trans-cinnamate dioxygenase ferredoxin component: D7I47_12815.
* 2-(1,2-Epoxy-1,2-dihydrophenyl)acetyl-CoA <=> 2-Oxepin-2(3H)-ylideneacetyl-CoA (R09837, EC 5.3.3.18). Catalysed by 2-(1,2-epoxy-1,2-dihydrophenyl)acetyl-CoA isomerase: D7I47_04790.
* 3-Oxo-5,6-dehydrosuberyl-CoA <=> 5-Carboxy-2-pentenoyl-CoA. 3-Oxo-5,6-dehydrosuberyl-CoA + CoA <=> 5-Carboxy-2-pentenoyl-CoA + Acetyl-CoA (R09839, EC 2.3.1.223). Catalysed by 2-(1,2-epoxy-1,2-dihydrophenyl)acetyl-CoA isomerase: D7I47_04790.
* (3S)-3-Hydroxyadipyl-CoA <=> 3-Oxoadipyl-CoA. (3S)-3-Hydroxyadipyl-CoA + NAD+ <=> 3-Oxoadipyl-CoA + NADH + H+ (R06941, EC 1.1.1.157). Catalysed by 3-hydroxybutyryl-CoA dehydrogenase: D7I47_00860.
* 3-Oxoadipyl-CoA <=> Succinyl-CoA. Succinyl-CoA + Acetyl-CoA <=> CoA + 3-Oxoadipyl-CoA (R00829, EC 2.3.1.16). Catalysed by acetyl-CoA acyltransferase: D7I47_13420.
* Acetate <=> Acetyl-CoA. ATP + Acetate + CoA <=> AMP + Diphosphate + Acetyl-CoA (R00235, EC 6.2.1.1). Catalysed by acetyl-CoA synthetase: acs (D7I47_06470), acs (D7I47_08260).
* 10-Formyltetrahydrofolate <=> 5,10-Methenyltetrahydrofolate. 5,10-Methenyltetrahydrofolate + H2O <=> 10-Formyltetrahydrofolate + H+ (R01655, EC 3.5.4.9). Catalysed by methylenetetrahydrofolate dehydrogenase (NADP+) / methenyltetrahydrofolate cyclohydrolase: D7I47_03750.
* 5,10-Methenyltetrahydrofolate <=> 5,10-Methylenetetrahydrofolate. 5,10-Methylenetetrahydrofolate + NADP+ <=> 5,10-Methenyltetrahydrofolate + NADPH (R01220, EC 1.5.1.5). Catalysed by methylenetetrahydrofolate dehydrogenase (NADP+) / methenyltetrahydrofolate cyclohydrolase: D7I47_03750.
* 5,10-Methylenetetrahydrofolate <=> 5-Methyltetrahydrofolate. 5-Methyltetrahydrofolate + NAD+ <=> 5,10-Methylenetetrahydrofolate + NADH + H+ (R07168, EC 1.5.1.54). Catalysed by methylenetetrahydrofolate reductase (NADH): D7I47_00045.
* Coenzyme F420-0 <=> Coenzyme F420-1. Coenzyme F420-0 + GTP + L-Glutamate <=> Coenzyme F420-1 + GDP + Orthophosphate (R09399, EC 6.3.2.31). Catalysed by coenzyme F420-0:L-glutamate ligase / coenzyme F420-1:gamma-L-glutamate ligase: cofE (D7I47_09965).
* Coenzyme F420-1 <=> Coenzyme F420. Coenzyme F420-1 + GTP + L-Glutamate <=> Coenzyme F420 + GDP + Orthophosphate (R09400, EC 6.3.2.34). Catalysed by coenzyme F420-0:L-glutamate ligase / coenzyme F420-1:gamma-L-glutamate ligase: cofE.
* (2R)-3-Sulfolactate <=> 3-Sulfopyruvate. (2R)-3-Sulfolactate + NAD+ <=> 3-Sulfopyruvate + NADH + H+ (R07136, EC 1.1.1.37). Catalysed by malate dehydrogenase: D7I47_03850.
* L-Aspartate <=> 4-Phospho-L-aspartate. ATP + L-Aspartate <=> ADP + 4-Phospho-L-aspartate (R00480, EC 2.7.2.4). Catalysed by aspartate kinase: D7I47_08170.
* 4-Phospho-L-aspartate <=> L-Aspartate 4-semialdehyde. L-Aspartate 4-semialdehyde + Orthophosphate + NADP+ <=> 4-Phospho-L-aspartate + NADPH + H+ (R02291, EC 1.2.1.11). Catalysed by aspartate-semialdehyde dehydrogenase: D7I47_08190.
* Ascorbate <=> L-Ascorbate 6-phosphate. Protein N(pi)-phospho-L-histidine + Ascorbate <=> Protein histidine + L-Ascorbate 6-phosphate (R07671, EC 2.7.1.194). Catalysed by ascorbate PTS system EIIA or EIIAB component: D7I47_08585; ascorbate PTS system EIIB component: D7I47_08590.
* L-Ribulose 5-phosphate <=> D-Xylulose 5-phosphate (R05850, EC 5.1.3.4). Catalysed by L-ribulose-5-phosphate 4-epimerase: D7I47_01825, D7I47_03170.
* D-Galacturonate <=> D-Tagaturonate (R01983, EC 5.3.1.12). Catalysed by glucuronate isomerase: D7I47_09060.
* 3-Oxopropanoate <=> Acetyl-CoA. 3-Oxopropanoate + CoA + NAD+ <=> Acetyl-CoA + CO2 + NADH + H+ (R00705, EC 1.2.1.18, 1.2.1.27). Catalysed by malonate-semialdehyde dehydrogenase (acetylating) / methylmalonate-semialdehyde dehydrogenase: D7I47_09465.
* 3-Oxopropanoate <=> Acetyl-CoA. 3-Oxopropanoate + CoA + NADP+ <=> Acetyl-CoA + CO2 + NADPH + H+ (R00706, EC 1.2.1.18). Catalysed by malonate-semialdehyde dehydrogenase (acetylating) / methylmalonate-semialdehyde dehydrogenase: D7I47_09465.
* D-Fructose 6-phosphate <=> D-Fructose 1,6-bisphosphate. ATP + D-Fructose 6-phosphate <=> ADP + D-Fructose 1,6-bisphosphate (R00756, EC 2.7.1.11). Catalysed by ATP-dependent phosphofructokinase / diphosphate-dependent phosphofructokinase: D7I47_05575.
* Sulfite <=> Hydrogen sulfide. Hydrogen sulfide + 3 NADP+ + 3 H2O <=> Sulfite + 3 NADPH + 3 H+ (R00858, EC 1.8.1.2). Catalysed by sulfite reductase (NADPH) flavoprotein alpha-component: D7I47_00760.
* 2-Oxo-2,3-dihydrofuran-5-acetate <=> 3-Oxoadipate. 2-Oxo-2,3-dihydrofuran-5-acetate + H2O <=> 3-Oxoadipate (R02991, EC 3.1.1.24). Catalysed by 3-oxoadipate enol-lactonase / 4-carboxymuconolactone decarboxylase: D7I47_08155.
* Nitrite <=> Ammonia. Ammonia + 3 NAD+ + 2 H2O <=> Nitrite + 3 NADH + 3 H+ (R00787, EC 1.7.1.15). Catalysed by nitrite reductase (NADH) large subunit: D7I47_10180; nitrite reductase (NADH) small subunit: nirD (D7I47_10185).
* Acetaldehyde <=> Acetate. Acetaldehyde + NAD+ + H2O <=> Acetate + NADH + H+ (R00710, EC 1.2.1.3). Catalysed by aldehyde dehydrogenase (NAD+): D7I47_10730, D7I47_11830.
* Acetaldehyde <=> Acetate. Acetaldehyde + NADP+ + H2O <=> Acetate + NADPH + H+ (R00711, EC 1.2.1.-). Catalysed by aldehyde dehydrogenase: D7I47_12320.
* Glycolate <=> Glyoxylate. Glycolate + Oxygen <=> Glyoxylate + Hydrogen peroxide (R00475, EC 1.1.3.15). Catalysed by glycolate dehydrogenase FAD-linked subunit: D7I47_11980, D7I47_14125.
* Glycolate <=> Glyoxylate. Glycolate + Acceptor <=> Glyoxylate + Reduced acceptor (R00476, EC 1.1.99.14). Catalysed by glycolate dehydrogenase FAD-linked subunit: D7I47_11980, D7I47_14125.
* (S)-Malate <=> Glyoxylate. (S)-Malate + CoA <=> Acetyl-CoA + H2O + Glyoxylate (R00472, EC 2.3.3.9). Catalysed by malate synthase: aceB (D7I47_07170).
* Pyruvate <=> Phosphoenolpyruvate. ATP + Pyruvate <=> ADP + Phosphoenolpyruvate (R00200, EC 2.7.1.40). Catalysed by pyruvate kinase: pyk (D7I47_12985).
* Pyruvate <=> Acetyl-CoA. Pyruvate + CoA + NAD+ <=> Acetyl-CoA + CO2 + NADH + H+ (R00209, EC 1.2.1.104). Catalysed by pyruvate dehydrogenase E1 component: aceE (D7I47_12365); dihydrolipoyl dehydrogenase: lpdA (D7I47_13545); pyruvate dehydrogenase E2 component (dihydrolipoyllysine-residue acetyltransferase): sucB (D7I47_13550).
* Pyruvate + Succinate semialdehyde <=> 2,4-Dihydroxyhept-2-enedioate. Succinate semialdehyde + Pyruvate <=> 2,4-Dihydroxyhept-2-enedioate (R01647, EC 4.1.2.52). Catalysed by 4-hydroxy-2-oxoheptanedioate aldolase: D7I47_04715.
* Succinate semialdehyde <=> Succinate. Succinate semialdehyde + NAD+ + H2O <=> Succinate + NADH + H+ (R00713, EC 1.2.1.16). Catalysed by succinate-semialdehyde dehydrogenase / glutarate-semialdehyde dehydrogenase: D7I47_04660, D7I47_08335, D7I47_11550.
